NAD de novo biosynthesis I (from aspartate) in an organism or community that the file does not name
Subsystem of SRR22360818_bin.14 (ParkinsonLab/Chicken_microbiome), a genome-scale metabolic model of an organism or community that the file does not name. It holds 6 reactions and 3 genes.
The model file names no subsystems; reactions are grouped by the subsystem or pathway that their identifiers have in BiGG, VMH, KEGG or MetaCyc, so a group may be only a fragment of its pathway.

1. deamido-NAD+:ammonia ligase (AMP-forming), EC 6.3.5.1
   NH3 + ATP + Deamido-NAD => AMP + 2 H+ + PPi + NAD  (cytosol)
   Genes: k141_35077_358_1914

2. Deamido-NAD+:L-glutamine amido-ligase (AMP-forming), EC 6.3.5.1
   H2O + ATP + Deamido-NAD + L-Glutamine => AMP + 2 H+ + PPi + NAD + L-Glutamate  (cytosol)
   Genes: k141_35077_358_1914

3. L-Aspartic acid:oxygen oxidoreductase (deaminating), EC 1.4.3.16
   H2O + L-Aspartate + O2 => NH3 + Oxaloacetate + H2O2  (cytosol)
   Genes: k141_31730_1165_2

4. L-aspartate:oxygen oxidoreductase, EC 1.4.3.16
   L-Aspartate + O2 => H+ + H2O2 + Iminoaspartate  (cytosol)
   Genes: k141_31730_1165_2

5. Nicotinate-nucleotide:pyrophosphate phosphoribosyltransferase (carboxylating), EC 2.4.2.19
   H+ + PRPP + Quinolinate => PPi + CO2 + Nicotinate ribonucleotide  (cytosol)
   Genes: k141_63841_67_891

6. L-aspartate : fumarate oxidoreductase (deaminating), EC 1.4.3.16
   L-Aspartate + Fumarate => H+ + Iminoaspartate + Succinate  (cytosol)
   Genes: k141_31730_1165_2